Butanoate metabolism in Francisella cf. novicida (strain 3523)
Subsystem of Path2Models BMID000000142587, a genome-scale metabolic model of Francisella cf. novicida (strain 3523). It holds 10 reactions and 13 genes.
The model assigns no subsystems; reactions are grouped by the KEGG pathway of their KEGG reaction, so a group may be only a fragment of its pathway. Arrows are two-way because the pipeline did not curate directions.

reaction | equation | compartment | EC | gene rule | PMID
MNXR4910_i: Succinate-semialdehyde:NADP+ oxidoreductase | 2 H(+) + succinate(2-) + NADPH <-> 4-oxobutanoate + H2O + NADP(+) | intracellular | 1.2.1.16, 1.2.1.79 | FN3523_0112 | -
MNXR5688_i: (S)-3-Hydroxybutanoyl-CoA:NADP+ oxidoreductase | H(+) + acetoacetyl-CoA(4-) + NADPH <-> (S)-3-hydroxybutanoyl-CoA(4-) + NADP(+) | intracellular | 1.1.1.157, 1.1.1.35 | FN3523_1504 | -
MNXR2899_i: (S)-3-Hydroxybutanoyl-CoA:NAD+ oxidoreductase | H(+) + NADH(2-) + acetoacetyl-CoA(4-) <-> (S)-3-hydroxybutanoyl-CoA(4-) + NAD(+) | intracellular | 1.1.1.157, 1.1.1.211, 1.1.1.35 | FN3523_1504 | -
MNXR943_i: (R)-3-Hydroxybutanoate:NAD+ oxidoreductase | (R)-3-hydroxybutanoate + NAD(+) <-> H(+) + NADH(2-) + acetoacetate | intracellular | 1.1.1.30 | FN3523_0978 | -
MNXR4909_i: Succinate-semialdehyde:NAD+ oxidoreductase | 2 H(+) + NADH(2-) + succinate(2-) <-> 4-oxobutanoate + H2O + NAD(+) | intracellular | 1.2.1.16, 1.2.1.24 | FN3523_0112 | -
MNXR31600_i: L-glutamate 1-carboxy-lyase (4-aminobutanoate-forming) | H(+) + L-glutamate <-> CO(2) + 4-aminobutanoate | intracellular | 4.1.1.15, 4.1.1.19 | FN3523_1773 | -
MNXR392_i: pyruvate:pyruvate acetaldehydetransferase (decarboxylating) | H(+) + 2 pyruvate <-> CO(2) + 2-acetyllactate | intracellular | 2.2.1.6, 4.1.3.18 | FN3523_0836 or FN3523_0837 | -
MNXR56605_i: pyruvate:ferredoxin 2-oxidoreductase (CoA-acetylating) | H(+) + CO(2) + reduced ferredoxin + acetyl-CoA(4-) <-> CoA + oxidized ferredoxin + pyruvate | intracellular | 1.2.7.-, 1.2.7.1 | FN3523_1553 or FN3523_1554 or FN3523_1555 | -
MNXR4175_i: Acetyl-CoA:formate C-acetyltransferase | CoA + pyruvate <-> acetyl-CoA(4-) + formate | intracellular | 1.97.1.4, 2.3.1.54 | FN3523_1553 or FN3523_1554 or FN3523_1555 | -
MNXR35686_i: Succinate:ubiquinone oxidoreductase | succinate(2-) + Ubiquinone <-> Ubiquinol + fumarate(2-) | intracellular | 1.3.5.1 | FN3523_1695 or FN3523_1696 or FN3523_1697 or FN3523_1698 | -

Genes: FN3523_1504, FN3523_0978, FN3523_0112, FN3523_1773, FN3523_0836, FN3523_0837, FN3523_1553, FN3523_1554, FN3523_1555, FN3523_1695, FN3523_1696, FN3523_1697, FN3523_1698